Exchange and demand reactions in Achromobacter xylosoxidans
Subsystem of Achromobacter xylosoxidans GCA_025818255.1 (cristalzucsd/Achromobacter_xylosoxidans), a genome-scale metabolic model of Achromobacter xylosoxidans. It holds 356 reactions.

Boundary reactions, extracellular, both ways: Phosphate; CO2; Iron (Fe3+); H+; Manganese; Succinate; Fe2+; Zinc; Magnesium; Calcium; Nickel; Copper; Selenate; Co2+; H2O; Molybdate; Sulfate; Ammonium; Potassium; Sodium; Chloride; O2; Tungstate; Selenite.
Boundary reactions, extracellular, leaves the system: L-Methionine; L-Methionine Sulfoxide; N-Acetyl-D-glucosamine; Cellobiose; L-Carnitine; Hypoxanthine; L-Isoleucine; Choline; L-Lactate; L-Leucine; D-Gluconate; Nitrate; Ornithine; L-Glutamine; L-Proline; Glycerol; D-Mannose; Adenine; 4-Aminobutanoate; Acetate; 2-Oxoglutarate; L-Alanine; L-Arginine; L-Aspartate; Pyruvate; Thymidine; D-Ribose; L-Tyrosine; Cytidine; Deoxycytidine; Fumarate; D-Sorbitol; L-Glutamate; Guanine; Biotin; Putrescine; Spermidine; Thymine; Xanthosine; D-Glucose; Allantoin; Uracil; L-Valine; Xanthine; Deoxyguanosine; L-Arabinose; D-Fructose; D-Galactose; D-Xylose; Deoxyuridine; Formate; Glycine; Hydrogen; L-Lysine; L-Serine; Thiamin; L-Tryptophan; Deoxyinosine; FMN; Oxidized glutathione; Trimethylamine N-oxide; Acetaldehyde; Melibiose; Sucrose; Trehalose; Hexadecenoate (n-C16:1); D-Lactate; Tetradecenoate (n-C14:1); Hydrogen sulfide; Reduced glutathione; Meso-2,6-Diaminoheptanedioate; N-Acetylneuraminate; AMP; Dihydroxyacetone; L-Fucose; D-Methionine; L-tartrate; Taurine; Maltopentaose; D-Glyceraldehyde; D-Glucuronate; NMN; Urea; D-Fructose 6-phosphate; L-Rhamnose; Tetradecanoate (n-C14:0); Glycolate; D-Glucose 6-phosphate; 2-Dehydro-3-deoxy-D-gluconate; S-Methyl-L-methionine; D-Galactarate; L-Idonate; Indole; 3-hydroxycinnamic acid; Acetoacetate; N-Acetyl-D-mannosamine; D-Galacturonate; Adenosine; Inosine; Glycerol 3-phosphate; Butyrate (n-C4:0); Lactose; Octadecanoate (n-C18:0); Cob(I)alamin; Nicotinate; Deoxyadenosine; D-Serine; D-Glucosamine 6-phosphate; 1,5-Diaminopentane; Octadecenoate (n-C18:1); Cyanate; D-Galactonate; Glycine betaine; Sulfite; L-Ascorbate; Beta-Alanine; Agmatine; Myo-Inositol hexakisphosphate; Phosphonate; Hexanoate (n-C6:0); L-Lyxose; N-Acetylmuramate; Decanoate (n-C10:0); D-Allose; Octanoate (n-C8:0); Gamma-butyrobetaine; L-Xylulose; GDP; GTP; Trimethylamine; D-Fructuronate; Maltotriose; Cobinamide; Aerobactin; Coprogen; Methane; Adenosylcobalamin; Propionate (n-C3:0); Nitric oxide; Flavin adenine dinucleotide oxidized; Methanol; Fe(III)dicitrate; Fe(III)hydroxamate; Ferrichrome; Fe-enterobactin; Generic ferrioxamine-Fe-III; 3 AMP; Guanosine 3 phosphate; 3 UMP; (R)-Glycerate.
Boundary reactions, extracellular, leaves the system: (enterobacterial common antigen)x4 core oligosaccharide lipid A; D-Malate; Mercury charged 2; Protoheme; Methanesulfonate; 2',3'-Cyclic AMP; 2',3'-Cyclic GMP; 2',3'-Cyclic UMP; Sulfoacetate; Butanesulfonate; Ethanesulfonate; Tyramine; IMP; Fe(III)hydoxamate, unloaded; 2,3-diaminopropionate; Cadmium; Enterochelin; Ferrichrome minus Fe(III); Cys Gly; N,N'-diacetylchitobiose; GMP; Hydrogen peroxide; UMP; Pyridoxamine; Fructoselysine; Phosphoethanolamine KDO(2)-lipid (A); Hepta-acylated core oligosaccharide lipid A (E. coli); Ethanolamine; Hexadecanoate (n-C16:0); D-Glucarate; D-Alanine; D-Mannitol; Maltose; (R)-Pantothenate; L-Asparagine; Citrate; L-Malate; D-Glucosamine; Myo-Inositol; L-Phenylalanine; L-Threonine; Uridine; Dodecanoate (n-C12:0); Alpha-D-Ribose 5-phosphate; Glycerol 2-phosphate; Hepta-acylated KDO(2)-lipid (A); CMP; Maltohexaose; Cytosine; Ethanol; Sn-Glycero-3-phosphoethanolamine; Phenylacetaldehyde; L-Histidine; Dimethyl sulfoxide; (S)-Propane-1,2-diol; Phenylpropanoate; N-Acetyl-D-glucosamine 1-phosphate; Galactitol; D-Glucuronate 1-phosphate; L-Threonine O-3-phosphate; Formaldehyde; Pyridoxine; N-Acetyl-D-galactosamine; Sulfur dioxide; Dimethyl sulfide; N-Acetyl-D-galactosamine 1-phosphate; Hydrogen cyanide; Phosphotyrosine; UDP-N-acetyl-D-glucosamine; UDP-N-acetyl-D-galactosamine; UDPglucose; UDPgalactose; UDP-D-glucuronate; 1,4-alpha-D-glucan; O-Phospho-L-serine; Xanthosine 5'-phosphate; DAMP; DIMP C10H12N4O7P; Isethionic acid; Arsenite; Thiocyanate; Ferric 2,3-dihydroxybenzoylserine; Ferroxamine minus Fe(3); Sn-Glycero-3-phosphocholine; Glycerophosphoglycerol; Sn-Glycero-3-phospho-1-inositol; Glycerophosphoserine; Phenethylamine; 3,4-Dihydroxyphenylacetaldehyde; L-Cysteine; Guanosine; Orotate; 2(alpha-D-Mannosyl)-D-glycerate; L-methionine-R-sulfoxide; DGMP; 4-Hydroxyphenylacetaldehyde; 3-(3-hydroxy-phenyl)propionate; D-Mannose 6-phosphate; Thiosulfate; Nitrous oxide; Maltotetraose; D-Alanyl-D-alanine; DTMP; Lipoate; Pyridoxal; D-Glucose 1-phosphate; L-Prolinylglycine; Beta D-Galactose; DUMP; (R)-Propane-1,2-diol; Superoxide anion; Alpha-D-Galactose 1-phosphate; DCMP; 2',3'-Cyclic CMP; 3 CMP; Urate; Shikimate; Coprogen unloaded (no Fe(III)); Silver; D-Cysteine; O-Acetyl-L-serine; Cu+; Aerobactin minus Fe3; Dopamine; D-tartrate; L-Galactonate; L-Homoserine; D-Carnitine; L-alanine-D-glutamate-meso-2,6-diaminoheptanedioate-D-alanine; 5-Dehydro-D-gluconate; L-alanine-D-glutamate-meso-2,6-diaminoheptanedioate; Psicoselysine; N-Acetyl-D-glucosamine(anhydrous)N-Acetylmuramic acid; Propanal; L-alanine-D-glutamate; 5-Methylthio-D-ribose; L-alanine-L-glutamate; Tetracycline; Minocycline; Arbutin; D-Xylonate; (2R,4S)-2-methyl-2,3,3,4-tetrahydroxytetrahydrofuran; Doxorubicin; 2,3-Dihydroxypropane-1-sulfonate; Cesium ion; Fusidic acid; Methylphosphonic acid; Chloramphenicol; Novobiocin; 2 Deoxy D glucose.
Boundary reactions, extracellular, leaves the system: Sulphoquinovose; 4-aminobenzoyl-glutamate; Rifampin; 1-O-methyl-Beta-D-glucuronate; Quinate; 3-Hydroxypropanoate; 2-Oxobutanoate; Glyoxylate; Glycogen; Gamma-glutamyl-gamma aminobutyric acid; 4-Hydroxybenzoate; Oxalate; N-Acetyl-L-glutamate; D-Glutamate; L-Citrulline; Hydroxylamine; Gly asp L; Gly glu L; L alanylglycine; Gly pro L; Ala L asp L; Ala Gln; Ala L glu L; Ala His; Ala Leu; Ala L Thr L; Gly asn L; Gly Gln; Gly Met; Met L ala L.
Boundary reactions, cytoplasm, leaves the system: Uracil.
Boundary reactions, extracellular, closed by default: Nitrite.